Pathway: Biosynthesis of secondary metabolites - Facklamia hominis
KEGG pathway fhm01110
Organism: Facklamia hominis (Prokaryotes > Bacteria > Bacilli > Facklamia)
The steps and any description are KEGG's general ones. This genome's genes are matched to them by orthology.
Class: Pathway map

C10-C20 isoprenoid biosynthesis, bacteria (module M00364, complete in this genome)
1. Dimethylallyl diphosphate + Isopentenyl diphosphate <=> Geranyl diphosphate. Dimethylallyl diphosphate + Isopentenyl diphosphate <=> Diphosphate + Geranyl diphosphate (R01658, EC 2.5.1.1). Catalysed by geranylgeranyl diphosphate synthase, type II: R0V13_06660.
2. Geranyl diphosphate + Isopentenyl diphosphate <=> trans,trans-Farnesyl diphosphate. Geranyl diphosphate + Isopentenyl diphosphate <=> Diphosphate + trans,trans-Farnesyl diphosphate (R02003, EC 2.5.1.10). Catalysed by geranylgeranyl diphosphate synthase, type II: R0V13_06660.
3. trans,trans-Farnesyl diphosphate + Isopentenyl diphosphate <=> Geranylgeranyl diphosphate. trans,trans-Farnesyl diphosphate + Isopentenyl diphosphate <=> Diphosphate + Geranylgeranyl diphosphate (R02061, EC 2.5.1.29). Catalysed by geranylgeranyl diphosphate synthase, type II: R0V13_06660.

Cysteine biosynthesis, serine => cysteine (module M00021, complete in this genome)
1. L-Serine <=> O-Acetyl-L-serine. L-Serine + Acetyl-CoA <=> O-Acetyl-L-serine + CoA (R00586, EC 2.3.1.30). Catalysed by serine O-acetyltransferase: epsC (R0V13_08315).
2. O-Acetyl-L-serine + Hydrogen sulfide <=> L-Cysteine. O-Acetyl-L-serine + Hydrogen sulfide <=> L-Cysteine + Acetate (R00897, EC 2.5.1.47). Catalysed by cysteine synthase: cysK (R0V13_08345), R0V13_08545.

C5 isoprenoid biosynthesis, mevalonate pathway (module M00095, partly present)
1. Acetyl-CoA <=> Acetoacetyl-CoA. 2 Acetyl-CoA <=> CoA + Acetoacetyl-CoA (R00238, EC 2.3.1.9). Catalysed by acetyl-CoA C-acetyltransferase: R0V13_00070.
2. Acetoacetyl-CoA + Acetyl-CoA <=> (S)-3-Hydroxy-3-methylglutaryl-CoA. (S)-3-Hydroxy-3-methylglutaryl-CoA + CoA <=> Acetyl-CoA + H2O + Acetoacetyl-CoA (R01978, EC 2.3.3.10). Catalysed by hydroxymethylglutaryl-CoA synthase: R0V13_06000.
3. (S)-3-Hydroxy-3-methylglutaryl-CoA <=> (R)-Mevalonate. Reaction R02082. No gene is listed for this step.
4. (R)-Mevalonate <=> (R)-5-Phosphomevalonate. ATP + (R)-Mevalonate <=> ADP + (R)-5-Phosphomevalonate (R02245, EC 2.7.1.36). Catalysed by mevalonate kinase: mvk (R0V13_09455).
5. (R)-5-Phosphomevalonate <=> (R)-5-Diphosphomevalonate. Reaction R03245. No gene is listed for this step.
6. (R)-5-Diphosphomevalonate <=> Isopentenyl diphosphate. ATP + (R)-5-Diphosphomevalonate <=> ADP + Orthophosphate + Isopentenyl diphosphate + CO2 (R01121, EC 4.1.1.33). Catalysed by diphosphomevalonate decarboxylase: mvaD (R0V13_09460).
7. Isopentenyl diphosphate <=> Dimethylallyl diphosphate (R01123, EC 5.3.3.2). Catalysed by isopentenyl-diphosphate Delta-isomerase: fni (R0V13_09480).

Trehalose biosynthesis, D-glucose-1P => trehalose (module M00565, partly present)
1. D-Glucose 1-phosphate <=> ADP-glucose. ATP + D-Glucose 1-phosphate <=> Diphosphate + ADP-glucose (R00948, EC 2.7.7.27). Catalysed by glucose-1-phosphate adenylyltransferase: R0V13_02615, glgD (R0V13_02620).
2. ADP-glucose <=> Amylose. ADP-glucose + Amylose <=> ADP + Amylose (R02421, EC 2.4.1.21). Catalysed by starch synthase: glgA (R0V13_02625).
3. Amylose <=> Starch (R02110, EC 2.4.1.18). Catalysed by 1,4-alpha-glucan branching enzyme: glgB (R0V13_02610).
4. Starch <=> Maltodextrin. Reaction R11261. No gene is listed for this step.
5. Maltodextrin <=> 1-alpha-D-[(1->4)-alpha-D-Glucosyl](n-1)-alpha-D-glucopyranoside. Reaction R01824. No gene is listed for this step.
6. 1-alpha-D-[(1->4)-alpha-D-Glucosyl](n-1)-alpha-D-glucopyranoside <=> alpha,alpha-Trehalose. Reaction R11256. No gene is listed for this step.

Further reactions
- (S)-3-Hydroxy-3-methylglutaryl-CoA <=> (R)-Mevalonate. (R)-Mevalonate + CoA + 2 NAD+ <=> (S)-3-Hydroxy-3-methylglutaryl-CoA + 2 NADH + 2 H+ (R02081, EC 1.1.1.88). Catalysed by hydroxymethylglutaryl-CoA reductase: R0V13_06005.
- Uroporphyrinogen III <=> Coproporphyrinogen III. Uroporphyrinogen III <=> Coproporphyrinogen III + 4 CO2 (R03197, EC 4.1.1.37). Catalysed by uroporphyrinogen decarboxylase: R0V13_02490, R0V13_02495, R0V13_03535.
- 2-Phosphoglycolate <=> Glycolate. 2-Phosphoglycolate + H2O <=> Glycolate + Orthophosphate (R01334, EC 3.1.3.18). Catalysed by phosphoglycolate phosphatase: R0V13_07270.
- Glycine <=> L-Serine. 5,10-Methylenetetrahydrofolate + Glycine + H2O <=> Tetrahydrofolate + L-Serine (R00945, EC 2.1.2.1). Catalysed by glycine hydroxymethyltransferase: glyA (R0V13_06015).
- Glycine <=> Ammonia. Glycine + Tetrahydrofolate + NAD+ <=> 5,10-Methylenetetrahydrofolate + Ammonia + CO2 + NADH + H+ (R01221, EC 1.4.1.27). Catalysed by glycine cleavage system P protein (glycine dehydrogenase) subunit 1: gcvPA (R0V13_02030); glycine cleavage system P protein (glycine dehydrogenase) subunit 2: gcvPB (R0V13_02035); dihydrolipoyl dehydrogenase: lpdA (R0V13_06585); glycine cleavage system T protein (aminomethyltransferase): gcvT (R0V13_02020); glycine cleavage system H protein: gcvH (R0V13_02025).
- 5-Amino-6-(5'-phospho-D-ribitylamino)uracil <=> 5-Amino-6-(1-D-ribitylamino)uracil. 5-Amino-6-(5'-phospho-D-ribitylamino)uracil + H2O <=> 5-Amino-6-(1-D-ribitylamino)uracil + Orthophosphate (R07280, EC 3.1.3.104). Catalysed by 5-amino-6-(5-phospho-D-ribitylamino)uracil phosphatase: R0V13_04250.
- Riboflavin <=> FMN. ATP + Riboflavin <=> ADP + FMN (R00549, EC 2.7.1.26). Catalysed by riboflavin kinase / FMN adenylyltransferase: ribF (R0V13_04370).
- FMN <=> FAD. ATP + FMN <=> Diphosphate + FAD (R00161, EC 2.7.7.2). Catalysed by riboflavin kinase / FMN adenylyltransferase: ribF.
- Anthraniloyl-CoA <=> 2-Methylquinolin-4-ol. Anthraniloyl-CoA + 2 Malonyl-CoA <=> 2-Methylquinolin-4-ol + 3 CO2 + 3 CoA (R12049, EC 2.3.1.-). Catalysed by acyl carrier protein: acpP (R0V13_05405).
- L-Methionine <=> S-Adenosyl-L-methionine. Orthophosphate + Diphosphate + S-Adenosyl-L-methionine <=> ATP + L-Methionine + H2O (R00177, EC 2.5.1.6). Catalysed by S-adenosylmethionine synthetase: metK (R0V13_06315).
- 2-Dehydro-3-deoxy-D-arabino-heptonate 7-phosphate <=> 3-Dehydroquinate. 2-Dehydro-3-deoxy-D-arabino-heptonate 7-phosphate <=> 3-Dehydroquinate + Orthophosphate (R03083, EC 4.2.3.4). Catalysed by 3-dehydroquinate synthase: aroB (R0V13_03370).
- Shikimate 3-phosphate <=> 5-O-(1-Carboxyvinyl)-3-phosphoshikimate. Phosphoenolpyruvate + Shikimate 3-phosphate <=> Orthophosphate + 5-O-(1-Carboxyvinyl)-3-phosphoshikimate (R03460, EC 2.5.1.19). Catalysed by 3-phosphoshikimate 1-carboxyvinyltransferase: R0V13_03375.
- Ammonia <=> L-Glutamine. ATP + L-Glutamate + Ammonia <=> ADP + Orthophosphate + L-Glutamine (R00253, EC 6.3.1.2). Catalysed by glutamine synthetase: glnA (R0V13_00090).
- Carbamoyl phosphate <=> L-Citrulline. Carbamoyl phosphate + L-Ornithine <=> Orthophosphate + L-Citrulline (R01398, EC 2.1.3.3). Catalysed by ornithine carbamoyltransferase: argF (R0V13_03775), R0V13_08220.
- Chorismate <=> Prephenate (R01715, EC 5.4.99.5). Catalysed by chorismate mutase: R0V13_06775.
- trans,trans-Farnesyl diphosphate <=> di-trans,poly-cis-Undecaprenyl diphosphate. trans,trans-Farnesyl diphosphate + 8 Isopentenyl diphosphate <=> di-trans,poly-cis-Undecaprenyl diphosphate + 8 Diphosphate (R06447, EC 2.5.1.31). Catalysed by undecaprenyl diphosphate synthase: R0V13_04310.
- Pyruvate <=> Acetyl-CoA. Pyruvate + CoA + NAD+ <=> Acetyl-CoA + CO2 + NADH + H+ (R00209, EC 1.2.1.104). Catalysed by pyruvate dehydrogenase E1 component subunit alpha: pdhA (R0V13_06600); pyruvate dehydrogenase E1 component subunit beta: R0V13_06595; dihydrolipoyl dehydrogenase: lpdA; pyruvate dehydrogenase E2 component (dihydrolipoyllysine-residue acetyltransferase): R0V13_06590.
- Dimethylallyl diphosphate <=> tRNA containing 6-isopentenyladenosine. Dimethylallyl diphosphate + tRNA adenine <=> Diphosphate + tRNA containing 6-isopentenyladenosine (R01122, EC 2.5.1.75). Catalysed by tRNA dimethylallyltransferase: miaA (R0V13_06640).
- 2-Oxoglutarate <=> Succinyl-CoA. 2-Oxoglutarate + CoA + NAD+ <=> Succinyl-CoA + CO2 + NADH + H+ (R08549, EC 1.2.1.105). Catalysed by dihydrolipoyl dehydrogenase: lpdA.
- Uroporphyrinogen I <=> Coproporphyrinogen I. Uroporphyrinogen I <=> Coproporphyrinogen I + 4 CO2 (R04972, EC 4.1.1.37). Catalysed by uroporphyrinogen decarboxylase: R0V13_02490, R0V13_02495, R0V13_03535.
- 3-Phospho-D-glycerate <=> 3-Phospho-D-glyceroyl phosphate. ATP + 3-Phospho-D-glycerate <=> ADP + 3-Phospho-D-glyceroyl phosphate (R01512, EC 2.7.2.3). Catalysed by phosphoglycerate kinase: R0V13_02320.
- L-Serine <=> Pyruvate. L-Serine <=> Pyruvate + Ammonia (R00220, EC 4.3.1.17). Catalysed by L-serine dehydratase: sdaAA (R0V13_07050).
- L-Cystathionine <=> L-Homocysteine. L-Cystathionine + H2O <=> L-Homocysteine + Ammonia + Pyruvate (R01286, EC 4.4.1.13). Catalysed by cysteine-S-conjugate beta-lyase: R0V13_08540; cysteine-S-conjugate beta-lyase: R0V13_06300.
- 2-Phospho-D-glycerate <=> Phosphoenolpyruvate. 2-Phospho-D-glycerate <=> Phosphoenolpyruvate + H2O (R00658, EC 4.2.1.11). Catalysed by enolase 1/2/3: eno (R0V13_02330).
- 2-Phospho-D-glycerate <=> 3-Phospho-D-glycerate (R01518, EC 5.4.2.11, 5.4.2.12). Catalysed by 2,3-bisphosphoglycerate-dependent phosphoglycerate mutase: gpmA (R0V13_01875); 2,3-bisphosphoglycerate-independent phosphoglycerate mutase: apgM (R0V13_04435).
- Ammonia <=> Carbamoyl phosphate. ATP + Ammonia + HCO3- <=> ADP + Carbamoyl phosphate + H2O (R00150, EC 2.7.2.2). Catalysed by carbamate kinase: arcC (R0V13_03790), arcC (R0V13_08205), arcC (R0V13_09225).
- CDP-diacylglycerol <=> Phosphatidylserine. CDP-diacylglycerol + L-Serine <=> CMP + Phosphatidylserine (R01800, EC 2.7.8.8). Catalysed by CDP-diacylglycerol---serine O-phosphatidyltransferase: R0V13_06505.
- Phosphatidate <=> CDP-diacylglycerol. CTP + Phosphatidate <=> Diphosphate + CDP-diacylglycerol (R01799, EC 2.7.7.41). Catalysed by phosphatidate cytidylyltransferase: R0V13_04315.
- Phosphatidate <=> 1-Acyl-sn-glycerol 3-phosphate. Phosphatidate + CoA <=> 1-Acyl-sn-glycerol 3-phosphate + Acyl-CoA (R02241, EC 2.3.1.51). Catalysed by 1-acyl-sn-glycerol-3-phosphate acyltransferase: R0V13_03950.
- sn-Glycerol 3-phosphate <=> Glycerone phosphate. sn-Glycerol 3-phosphate + NAD+ <=> Glycerone phosphate + NADH + H+ (R00842, EC 1.1.1.94). Catalysed by glycerol-3-phosphate dehydrogenase (NAD(P)+): R0V13_10085.
- sn-Glycerol 3-phosphate <=> Glycerone phosphate. sn-Glycerol 3-phosphate + NADP+ <=> Glycerone phosphate + NADPH + H+ (R00844, EC 1.1.1.94). Catalysed by glycerol-3-phosphate dehydrogenase (NAD(P)+): R0V13_10085.
- sn-Glycerol 3-phosphate <=> 1-Acyl-sn-glycerol 3-phosphate. Acyl phosphate + sn-Glycerol 3-phosphate <=> 1-Acyl-sn-glycerol 3-phosphate + Orthophosphate (R12241, EC 2.3.1.275). Catalysed by acyl phosphate:glycerol-3-phosphate acyltransferase: plsY (R0V13_04525).
- D-Ribulose 5-phosphate <=> D-Xylulose 5-phosphate (R01529, EC 5.1.3.1). Catalysed by ribulose-phosphate 3-epimerase: rpe (R0V13_05440).
- D-Fructose 6-phosphate <=> D-Fructose 1,6-bisphosphate. ATP + D-Fructose 6-phosphate <=> ADP + D-Fructose 1,6-bisphosphate (R00756, EC 2.7.1.11). Catalysed by 6-phosphofructokinase 1: R0V13_05275.
- D-Glyceraldehyde 3-phosphate <=> Glycerone phosphate (R01015, EC 5.3.1.1). Catalysed by triosephosphate isomerase (TIM): tpiA (R0V13_02325).
- D-Glyceraldehyde 3-phosphate <=> 3-Phospho-D-glyceroyl phosphate. D-Glyceraldehyde 3-phosphate + Orthophosphate + NAD+ <=> 3-Phospho-D-glyceroyl phosphate + NADH + H+ (R01061, EC 1.2.1.12). Catalysed by glyceraldehyde 3-phosphate dehydrogenase (phosphorylating): gap (R0V13_02315).
- D-Ribose 5-phosphate <=> 5-Phospho-alpha-D-ribose 1-diphosphate. ATP + D-Ribose 5-phosphate <=> AMP + 5-Phospho-alpha-D-ribose 1-diphosphate (R01049, EC 2.7.6.1). Catalysed by ribose-phosphate pyrophosphokinase: R0V13_01140.
- D-Ribose 5-phosphate <=> D-Ribulose 5-phosphate (R01056, EC 5.3.1.6). Catalysed by ribose 5-phosphate isomerase A: rpiA (R0V13_09490).
- D-Fructose 6-phosphate <=> D-Fructose 1,6-bisphosphate. D-Fructose 1,6-bisphosphate + H2O <=> D-Fructose 6-phosphate + Orthophosphate (R00762, EC 3.1.3.11). Catalysed by fructose-1,6-bisphosphatase III: R0V13_04235.
- 2-Oxoadipate <=> Glutaryl-CoA. 2-Oxoadipate + CoA + NAD+ <=> Glutaryl-CoA + CO2 + NADH + H+ (R01933, EC 1.2.1.-). Catalysed by dihydrolipoyl dehydrogenase: lpdA.
- L-Arginine <=> L-Citrulline. L-Arginine + H2O <=> L-Citrulline + Ammonia (R00552, EC 3.5.3.6). Catalysed by arginine deiminase: arcA (R0V13_03770).
- Agmatine <=> N-Carbamoylputrescine. Agmatine + H2O <=> N-Carbamoylputrescine + Ammonia (R01416, EC 3.5.3.12). Catalysed by agmatine deiminase: R0V13_08215.
- (S)-Malate <=> Fumarate. (S)-Malate <=> Fumarate + H2O (R01082, EC 4.2.1.2). Catalysed by fumarate hydratase, class II: fumC (R0V13_09185).
- D-Glucose 1-phosphate <=> alpha-D-Glucose 6-phosphate (R00959, EC 5.4.2.2). Catalysed by phosphoglucomutase: R0V13_10075.
- beta-D-Glucose 6-phosphate <=> D-Glucono-1,5-lactone 6-phosphate. beta-D-Glucose 6-phosphate + NADP+ <=> D-Glucono-1,5-lactone 6-phosphate + NADPH + H+ (R02736, EC 1.1.1.363, 1.1.1.49). Catalysed by glucose-6-phosphate 1-dehydrogenase: zwf (R0V13_03990).
- D-Glucono-1,5-lactone 6-phosphate <=> 6-Phospho-D-gluconate. D-Glucono-1,5-lactone 6-phosphate + H2O <=> 6-Phospho-D-gluconate (R02035, EC 3.1.1.31). Catalysed by 6-phosphogluconolactonase: R0V13_02820.
- 6-Phospho-D-gluconate <=> D-Ribulose 5-phosphate. 6-Phospho-D-gluconate + NADP+ <=> D-Ribulose 5-phosphate + CO2 + NADPH + H+ (R01528, EC 1.1.1.44). Catalysed by 6-phosphogluconate dehydrogenase: gndA (R0V13_04070).
- 6-Phospho-D-gluconate <=> D-Ribulose 5-phosphate. 6-Phospho-D-gluconate + NAD+ <=> D-Ribulose 5-phosphate + CO2 + NADH + H+ (R10221, EC 1.1.1.343). Catalysed by 6-phosphogluconate dehydrogenase: gndA.
- beta-D-Glucose 6-phosphate <=> D-Glucono-1,5-lactone 6-phosphate. beta-D-Glucose 6-phosphate + NAD+ <=> D-Glucono-1,5-lactone 6-phosphate + NADH + H+ (R10907, EC 1.1.1.363). Catalysed by glucose-6-phosphate 1-dehydrogenase: zwf.
- D-Glucose 1-phosphate <=> D-Glucose 6-phosphate (R08639, EC 5.4.2.2). Catalysed by phosphoglucomutase: R0V13_10075.
- 1D-myo-Inositol 3-phosphate <=> myo-Inositol. 1D-myo-Inositol 3-phosphate + H2O <=> myo-Inositol + Orthophosphate (R01187, EC 3.1.3.25). Catalysed by myo-inositol-1(or 4)-monophosphatase: R0V13_06575.
- Starch <=> D-Glucose 1-phosphate. Starch + Orthophosphate <=> Amylose + D-Glucose 1-phosphate (R02111, EC 2.4.1.1). Catalysed by glycogen phosphorylase: R0V13_06105.
- Penicillin <=> 6-Aminopenicillanate. Penicillin + H2O <=> Carboxylate + 6-Aminopenicillanate (R02170, EC 3.5.1.11). Catalysed by penicillin V amidase: R0V13_07820.
- AMP <=> ADP. ATP + AMP <=> 2 ADP (R00127, EC 2.7.4.3). Catalysed by adenylate kinase: R0V13_09795.
- IMP <=> 1-(5'-Phosphoribosyl)-5-formamido-4-imidazolecarboxamide. IMP + H2O <=> 1-(5'-Phosphoribosyl)-5-formamido-4-imidazolecarboxamide (R01127, EC 3.5.4.10). Catalysed by phosphoribosylaminoimidazolecarboxamide formyltransferase / IMP cyclohydrolase: purH (R0V13_07370).
- IMP <=> Xanthosine 5'-phosphate. IMP + NAD+ + H2O <=> Xanthosine 5'-phosphate + NADH + H+ (R01130, EC 1.1.1.205). Catalysed by IMP dehydrogenase: guaB (R0V13_07845).
- Xanthosine 5'-phosphate <=> Xanthine. Xanthosine 5'-phosphate + Diphosphate <=> Xanthine + 5-Phospho-alpha-D-ribose 1-diphosphate (R02142, EC 2.4.2.22, 2.4.2.8). Catalysed by hypoxanthine phosphoribosyltransferase: hpt (R0V13_09960); xanthine phosphoribosyltransferase: R0V13_05810.
- Xanthosine 5'-phosphate <=> Xanthosine. Xanthosine 5'-phosphate + H2O <=> Xanthosine + Orthophosphate (R02719, EC 3.1.3.5). Catalysed by 5'/3'-nucleotidase: surE (R0V13_01735).
- Xanthosine <=> Xanthine. Xanthosine + Orthophosphate <=> Xanthine + alpha-D-Ribose 1-phosphate (R02297, EC 2.4.2.1). Catalysed by purine-nucleoside phosphorylase: deoD (R0V13_04460).
- L-Asparagine <=> L-Aspartate. L-Asparagine + H2O <=> L-Aspartate + Ammonia (R00485, EC 3.5.1.1). Catalysed by L-asparaginase: R0V13_04935.
- L-Asparagine <=> L-Aspartate. ATP + L-Aspartate + L-Glutamine + H2O <=> AMP + Diphosphate + L-Asparagine + L-Glutamate (R00578, EC 6.3.5.4). Catalysed by asparagine synthase (glutamine-hydrolysing): asnB (R0V13_05590).
- alpha-D-Glucose <=> beta-D-Glucose (R01602, EC 5.1.3.3). Catalysed by aldose 1-epimerase: R0V13_06960.
- Apo-[acyl-carrier protein] <=> Acyl-carrier protein. CoA + Apo-[acyl-carrier protein] <=> Adenosine 3',5'-bisphosphate + Acyl-carrier protein (R01625, EC 2.7.8.7). Catalysed by holo-[acyl-carrier protein] synthase: acpS (R0V13_00390).
- (R,R)-Butane-2,3-diol <=> (R)-Acetoin. (R,R)-Butane-2,3-diol + NAD+ <=> (R)-Acetoin + NADH + H+ (R02946, EC 1.1.1.4). Catalysed by (R,R)-butanediol dehydrogenase / meso-butanediol dehydrogenase / diacetyl reductase: R0V13_02075.
- 5-Phosphoribosylamine <=> 5'-Phosphoribosylglycinamide. ATP + 5-Phosphoribosylamine + Glycine <=> ADP + Orthophosphate + 5'-Phosphoribosylglycinamide (R04144, EC 6.3.4.13). Catalysed by phosphoribosylamine---glycine ligase: purD (R0V13_07365).
- 5'-Phosphoribosylglycinamide <=> 5'-Phosphoribosyl-N-formylglycinamide. 10-Formyltetrahydrofolate + 5'-Phosphoribosylglycinamide <=> Tetrahydrofolate + 5'-Phosphoribosyl-N-formylglycinamide (R04325, EC 2.1.2.2). Catalysed by phosphoribosylglycinamide formyltransferase 1: purN (R0V13_07375).
- 5'-Phosphoribosyl-N-formylglycinamide <=> 2-(Formamido)-N1-(5'-phosphoribosyl)acetamidine. ATP + 5'-Phosphoribosyl-N-formylglycinamide + L-Glutamine + H2O <=> ADP + Orthophosphate + 2-(Formamido)-N1-(5'-phosphoribosyl)acetamidine + L-Glutamate (R04463, EC 6.3.5.3). Catalysed by phosphoribosylformylglycinamidine synthase: R0V13_07345.
- 2-(Formamido)-N1-(5'-phosphoribosyl)acetamidine <=> Aminoimidazole ribotide. ATP + 2-(Formamido)-N1-(5'-phosphoribosyl)acetamidine <=> ADP + Orthophosphate + Aminoimidazole ribotide (R04208, EC 6.3.3.1). Catalysed by phosphoribosylformylglycinamidine cyclo-ligase: purM (R0V13_07380).
- Aminoimidazole ribotide <=> 5-Carboxyamino-1-(5-phospho-D-ribosyl)imidazole. ATP + Aminoimidazole ribotide + HCO3- <=> ADP + Orthophosphate + 5-Carboxyamino-1-(5-phospho-D-ribosyl)imidazole (R07404, EC 6.3.4.18). Catalysed by 5-(carboxyamino)imidazole ribonucleotide synthase: R0V13_01820, purK (R0V13_07355).
- 5-Carboxyamino-1-(5-phospho-D-ribosyl)imidazole <=> 1-(5-Phospho-D-ribosyl)-5-amino-4-imidazolecarboxylate (R07405, EC 5.4.99.18). Catalysed by 5-(carboxyamino)imidazole ribonucleotide mutase: purE (R0V13_07360).
- 1-(5-Phospho-D-ribosyl)-5-amino-4-imidazolecarboxylate <=> 1-(5'-Phosphoribosyl)-5-amino-4-(N-succinocarboxamide)-imidazole. ATP + 1-(5-Phospho-D-ribosyl)-5-amino-4-imidazolecarboxylate + L-Aspartate <=> ADP + Orthophosphate + 1-(5'-Phosphoribosyl)-5-amino-4-(N-succinocarboxamide)-imidazole (R04591, EC 6.3.2.6). Catalysed by phosphoribosylaminoimidazole-succinocarboxamide synthase: R0V13_07350.
- 1-(5'-Phosphoribosyl)-5-amino-4-imidazolecarboxamide <=> 1-(5'-Phosphoribosyl)-5-formamido-4-imidazolecarboxamide. 10-Formyltetrahydrofolate + 1-(5'-Phosphoribosyl)-5-amino-4-imidazolecarboxamide <=> Tetrahydrofolate + 1-(5'-Phosphoribosyl)-5-formamido-4-imidazolecarboxamide (R04560, EC 2.1.2.3). Catalysed by phosphoribosylaminoimidazolecarboxamide formyltransferase / IMP cyclohydrolase: purH.
- N6-Acetyl-LL-2,6-diaminoheptanedioate <=> N-Acetyl-L-2-amino-6-oxopimelate. N6-Acetyl-LL-2,6-diaminoheptanedioate + 2-Oxoglutarate <=> N-Acetyl-L-2-amino-6-oxopimelate + L-Glutamate (R04467, EC 2.6.1.-). Catalysed by aminotransferase: R0V13_00910.
- meso-2,3-Butanediol <=> (S)-Acetoin. meso-2,3-Butanediol + NAD+ <=> (S)-Acetoin + NADH + H+ (R10504, EC 1.1.1.-). Catalysed by (R,R)-butanediol dehydrogenase / meso-butanediol dehydrogenase / diacetyl reductase: R0V13_02075.
- UDP-glucose <=> D-Glucose 1-phosphate. UTP + D-Glucose 1-phosphate <=> Diphosphate + UDP-glucose (R00289, EC 2.7.7.9). Catalysed by UTP--glucose-1-phosphate uridylyltransferase: galU (R0V13_04960), R0V13_04965.
- Enzyme N6-(dihydrolipoyl)lysine + NAD+ <=> Enzyme N6-(lipoyl)lysine + NADH + H+ (R07618, EC 1.8.1.4). Catalysed by dihydrolipoyl dehydrogenase: lpdA.

Other genes on the map
- ppdK (R0V13_09910): pyruvate, phosphate dikinase [K01006; EC 2.7.9.1]
- plsX (R0V13_05410): phosphate acyltransferase PlsX [K03621; EC 2.3.1.274]

Modules complete in this genome
- Cysteine biosynthesis, serine => cysteine (M00021)
- C10-C20 isoprenoid biosynthesis, bacteria (M00364)
